One subsystem of bin_003 (David-Lee86/min-com-choc), a genome-scale metabolic model of an organism or community that the file does not name: 5 reactions and 6 genes.

1. 3-Dehydroquinate hydro-lyase
   3-dehydroquinate -> H2O + 3-dehydroshikimate  (cytosol)
   Genes: bin_003_contig13_10956_11408_-

2. Shikimate:NADP+ 5-oxidoreductase
   H+ + 3-dehydroshikimate + NADPH -> shikimate + NADP+  (cytosol)
   Genes: bin_003_contig11_234936_235754_+

3. ATP:shikimate 3-phosphotransferase
   shikimate + ATP -> H+ + shikimate 3-phosphate + ADP  (cytosol)
   Genes: (bin_003_contig11_168612_169145_+) or (bin_003_contig10_389763_390287_-)

4. Phosphoenolpyruvate:3-phosphoshikimate
   shikimate 3-phosphate + phosphoenolpyruvate -> 5-enolpyruvoyl-shikimate 3-phosphate + phosphate  (cytosol)
   Genes: bin_003_contig12_385748_387034_-

5. 5-O-(1-Carboxyvinyl)-3-phosphoshikimate phosphate-lyase
   5-enolpyruvoyl-shikimate 3-phosphate -> phosphate + chorismate  (cytosol)
   Genes: bin_003_contig1_275778_276863_+

Genes: bin_003_contig11_234936_235754_+, bin_003_contig13_10956_11408_-, bin_003_contig12_385748_387034_-, bin_003_contig1_275778_276863_+, bin_003_contig11_168612_169145_+, bin_003_contig10_389763_390287_-

Subsystem: chorismate biosynthesis from 3-dehydroquinate